AGORA 1.03 Lactobacillus ultunensis DSM 16047: Reactions with no subsystem
Organism: Lactobacillus ultunensis DSM 16047
8 reactions and 14 genes.

1. ATP synthase (four protons for one ATP)
   ADP [cytosol] + 4 proton [extracellular space] + hydrogenphosphate [cytosol] -> ATP [cytosol] + Water [cytosol] + 3 proton [cytosol]
   Genes: 525365.3.peg.1366 and 525365.3.peg.1367 and 525365.3.peg.1368 and 525365.3.peg.1369 and 525365.3.peg.1370 and 525365.3.peg.1371 and 525365.3.peg.1372 and 525365.3.peg.1373

2. cytochrome oxidase bd (ubiquinol-8: 2 protons)
   2 proton [cytosol] + 0.5 O2 [cytosol] + Ubiquinol-8 [cytosol] -> Water [cytosol] + 2 proton [extracellular space] + Ubiquinone-8 [cytosol]
   Genes: 525365.3.peg.1180 and 525365.3.peg.1181 and 525365.3.peg.1182 and 525365.3.peg.1183

3. hydrogenase (ubiquinone-8: 2 protons)
   Hydrogen [cytosol] + 2 proton [cytosol] + Ubiquinone-8 [cytosol] -> 2 proton [extracellular space] + Ubiquinol-8 [cytosol]
   Genes: 525365.3.peg.1183

4. NADH dehydrogenase (ubiquinone-8 )
   proton + Nicotinamide adenine dinucleotide - reduced + Ubiquinone-8 -> Nicotinamide adenine dinucleotide + Ubiquinol-8  (cytosol)
   Genes: 525365.3.peg.1177 or 525365.3.peg.336

5. NADH dehydrogenase (demethylmenaquinone-8 & 0 protons)
   2-Demethylmenaquinone 8 + proton + Nicotinamide adenine dinucleotide - reduced -> 2-Demethylmenaquinol 8 + Nicotinamide adenine dinucleotide  (cytosol)
   Genes: 525365.3.peg.1177 or 525365.3.peg.336

6. biomass525
   0.0078094 acyl carrier protein + 0.092476 Peptidoglycan polymer (n subunits) + 0.50006 L-alanine + 0.0078094 S-Adenosyl-L-methionine + 0.28827 L-argininium(1+) + 0.23468 L-asparagine + 0.23468 L-aspartate(1-) + 40.1701 ATP + 0.0078094 calcium(2+) + 0.0078094 Chloride + 0.0078094 Coenzyme A + 0.0078094 Co2+ + 0.12988 CTP + 0.0078094 Cu2+ + 0.08898 L-cysteine + 0.011747 dATP + 0.011747 dCTP + 0.011747 dGTP + DNA replication + 0.011747 dTTP + 0.0078094 Flavin adenine dinucleotide oxidized + 0.0078094 Fe2+ + 0.0078094 Fe3+ + 0.25601 L-glutamine + 0.25601 L-glutamate(1-) + 0.5958 Glycine + 0.2091 GTP + 34.7965 Water + 0.092623 L-histidine + 0.28255 L-isoleucine + 0.0078094 potassium + 0.43866 L-leucine + 0.33355 L-lysinium(1+) + 0.14934 L-methionine + 0.0078094 magnesium + 0.0078094 Mn2+ + 0.0078094 Nicotinamide adenine dinucleotide + 0.0078094 Nicotinamide adenine dinucleotide phosphate + 0.18056 L-phenylalanine + 0.21543 L-proline + Protein biosynthesis + 0.0078094 Pyridoxal 5-phosphate + 0.0078094 Riboflavin + RNA transcription + 0.2097 L-serine + 0.0078094 sulfate + 0.24665 L-threonine + 0.055157 L-tryptophan + 0.13425 L-tyrosine + 0.092476 Undecaprenyl diphosphate + 0.14027 UTP + 0.4116 L-valine + 0.0078094 Zinc -> 0.092476 Peptidoglycan polymer (n-1 subunits) + 40 ADP + 0.0078094 apoprotein + Produced biomass + 40 proton + 39.9922 hydrogenphosphate + 0.6024 Diphosphate  (cytosol)

7. cytochrome oxidase bd (menaquinol-8: 2 protons)
   2 proton [cytosol] + Menaquinol 8 [cytosol] + 0.5 O2 [cytosol] -> Water [cytosol] + 2 proton [extracellular space] + Menaquinone 8 [cytosol]
   Genes: 525365.3.peg.1182 and 525365.3.peg.1183

8. NADH dehydrogenase (menaquinone-8 & 0 protons)
   proton + Menaquinone 8 + Nicotinamide adenine dinucleotide - reduced -> Menaquinol 8 + Nicotinamide adenine dinucleotide  (cytosol)
   Genes: 525365.3.peg.1177 or 525365.3.peg.336

Genes: 525365.3.peg.1366, 525365.3.peg.1367, 525365.3.peg.1368, 525365.3.peg.1369, 525365.3.peg.1370, 525365.3.peg.1371, 525365.3.peg.1372, 525365.3.peg.1373, 525365.3.peg.1180, 525365.3.peg.1181, 525365.3.peg.1182, 525365.3.peg.1183, 525365.3.peg.1177, 525365.3.peg.336